One subsystem of model_lp12 (SystemsBioinformatics/pub-data), a genome-scale metabolic model of Lactiplantibacillus plantarum WCFS1: 125 reactions and 2 genes.

1. R08372 (1-Hydroxyalkyl-sn-glycerol<=>Aldehyde+Glycerol)
   1-Hydroxyalkyl-sn-glycerol <=> Aldehyde + Glycerol  (C 00001)

2. R05041 (Bathorhodopsin<=>Lumirhodopsin)
   Bathorhodopsin <=> Lumirhodopsin  (C 00001)

3. R06194 (Lumirhodopsin<=>Metarhodopsin)
   Lumirhodopsin <=> Metarhodopsin  (C 00001)

4. R02317 ((S)-2,3,4,5-Tetrahydropyridine-2-carboxylate+H2O<=>L-2-Aminoadipate6-semialdehyde)
   (S)-2,3,4,5-Tetrahydropyridine-2-carboxylate + H2O <=> L-2-Aminoadipate 6-semialdehyde  (C 00001)

5. R05048 (2,5-Diaminopyrimidinenucleosidetriphosphate<=>2,5-Diamino-6-(5'-triphosphoryl-3',4'-trihydroxy-2'-oxopentyl)-amino-4-oxopyrimidine)
   2,5-Diaminopyrimidine nucleoside triphosphate <=> 2,5-Diamino-6-(5''-triphosphoryl-3'',4''-trihydroxy-2''-oxopentyl)-amino-4-oxopyrimidine  (C 00001)

6. R04639 (7,8-Dihydroneopterin3'-triphosphate+H2O<=>2,5-Diamino-6-(5'-triphosphoryl-3',4'-trihydroxy-2'-oxopentyl)-amino-4-oxopyrimidine)
   7,8-Dihydroneopterin 3''-triphosphate + H2O <=> 2,5-Diamino-6-(5''-triphosphoryl-3'',4''-trihydroxy-2''-oxopentyl)-amino-4-oxopyrimidine  (C 00001)

7. R04769 (7-O-Acetylsalutaridinol<=>Thebaine+Acetate)
   7-O-Acetylsalutaridinol <=> Acetate + Thebaine  (C 00001)

8. R06650 (Tetrangomycin<=>Tetrangulol+H2O)
   Tetrangomycin <=> Tetrangulol + H2O  (C 00001)

9. R10022 (5-Oxo-1,2-campholide<=>[(1R)-2,2,3-Trimethyl-5-oxocyclopent-3-enyl]acetate)
   5-Oxo-1,2-campholide <=> [(1R)-2,2,3-Trimethyl-5-oxocyclopent-3-enyl]acetate  (C 00001)

10. R07408 (4-Aminobutyraldehyde<=>1-Pyrroline+H2O)
   4-Aminobutyraldehyde <=> 1-Pyrroline + H2O  (C 00001)

11. R11101 (2-Aminobut-2-enoate<=>2-Iminobutanoate)
   2-Aminobut-2-enoate <=> 2-Iminobutanoate  (C 00001)

12. R11098 (2-Iminobutanoate+H2O<=>2-Oxobutanoate+Ammonia)
   2-Iminobutanoate + H2O <=> Ammonia + 2-Oxobutanoate  (C 00001)

13. R08637 (2-Aminobut-2-enoate+H2O<=>2-Oxobutanoate+Ammonia)
   2-Aminobut-2-enoate + H2O <=> Ammonia + 2-Oxobutanoate  (C 00001)

14. R07406 (2-Amino-3-oxo-4-phosphonooxybutyrate<=>3-Amino-2-oxopropylphosphate+CO2)
   2-Amino-3-oxo-4-phosphonooxybutyrate <=> CO2 + 3-Amino-2-oxopropyl phosphate  (C 00001)

15. R09885 (9alpha-Hydroxyandrosta-1,4-diene-3,17-dione<=>3-Hydroxy-9,10-secoandrosta-1,3,5(10)-triene-9,17-dione)
   9alpha-Hydroxyandrosta-1,4-diene-3,17-dione <=> 3-Hydroxy-9,10-secoandrosta-1,3,5(10)-triene-9,17-dione  (C 00001)

16. R10018 (Papaveroxine<=>Narcotinehemiacetal)
   Papaveroxine <=> Narcotine hemiacetal  (C 00001)

17. R10041 ((E)-Phenylacetaldoxime<=>(Z)-Phenylacetaldehydeoxime)
   (E)-Phenylacetaldoxime <=> (Z)-Phenylacetaldehyde oxime  (C 00001)

18. R09391 ((4S)-7-Hydroxy-4-isopropenyl-7-methyl-2-oxo-oxepanone<=>(3S)-3-Isopropenyl-6-oxoheptanoate)
   (4S)-7-Hydroxy-4-isopropenyl-7-methyl-2-oxo-oxepanone <=> (3S)-3-Isopropenyl-6-oxoheptanoate  (C 00001)

19. R03672 (L-Dopachrome+3,4-Dihydroxy-L-phenylalanine<=>2-Carboxy-2,3-dihydro-5,6-dihydroxyindole+Dopaquinone)
   3,4-Dihydroxy-L-phenylalanine + L-Dopachrome <=> Dopaquinone + 2-Carboxy-2,3-dihydro-5,6-dihydroxyindole  (C 00001)

20. R02962 (Dopaquinone<=>2-Carboxy-2,3-dihydro-5,6-dihydroxyindole)
   Dopaquinone <=> 2-Carboxy-2,3-dihydro-5,6-dihydroxyindole  (C 00001)

21. R08821 (2-Carboxy-2,3-dihydro-5,6-dihydroxyindole+Betalamicacid<=>Betanidin+H2O)
   Betalamic acid + 2-Carboxy-2,3-dihydro-5,6-dihydroxyindole <=> Betanidin + H2O  (C 00001)

22. R08829 (Dopaxanthinquinone<=>Betanidin)
   Dopaxanthin quinone <=> Betanidin  (C 00001)

23. R03674 (L-Dopachrome<=>5,6-Dihydroxyindole+CO2)
   L-Dopachrome <=> CO2 + 5,6-Dihydroxyindole  (C 00001)

24. R09981 ((Z)-3-Ureidoacrylateperacid+NADH+H+<=>Ureidoacrylate+NAD++H2O)
   (Z)-3-Ureidoacrylate peracid + H+ + NADH <=> Ureidoacrylate + NAD+ + H2O  (C 00001)

25. R10034 ((E)-2-Methylpropanaloxime<=>(Z)-2-Methylpropanaloxime)
   (E)-2-Methylpropanal oxime <=> (Z)-2-Methylpropanal oxime  (C 00001)

26. R10013 ((2R,3R)-3-Methylglutamyl-5-semialdehyde-N6-lysine<=>L-Pyrrolysine+H2O)
   (2R,3R)-3-Methylglutamyl-5-semialdehyde-N6-lysine <=> L-Pyrrolysine + H2O  (C 00001)

27. R10854 (Furan-2,5-dicarbaldehyde+H2O<=>5-(Dihydroxymethyl)furan-2-carbaldehyde)
   Furan-2,5-dicarbaldehyde + H2O <=> 5-(Dihydroxymethyl)furan-2-carbaldehyde  (C 00001)

28. R09392 ((4R)-7-Hydroxy-4-isopropenyl-7-methyl-2-oxo-oxepanone<=>(3R)-3-Isopropenyl-6-oxoheptanoate)
   (4R)-7-Hydroxy-4-isopropenyl-7-methyl-2-oxo-oxepanone <=> (3R)-3-Isopropenyl-6-oxoheptanoate  (C 00001)

29. R07316 (Carbamate<=>Ammonia+CO2)
   Carbamate <=> CO2 + Ammonia  (C 00001)

30. R11947 (S-Sulfinatoglutathione+H2O<=>Glutathione+Sulfite)
   S-Sulfinatoglutathione + H2O <=> Sulfite + Glutathione  (C 00001)

31. R09367 (Selenite+4Glutathione+2H+<=>Selenodiglutathione+Glutathionedisulfide+3H2O)
   Selenite + 4 Glutathione + 2 H+ <=> Selenodiglutathione + Glutathione disulfide + 3 H2O  (C 00001)

32. R09368 (Selenodiglutathione+Glutathione<=>Glutathioselenol+Glutathionedisulfide)
   Selenodiglutathione + Glutathione <=> Glutathioselenol + Glutathione disulfide  (C 00001)

33. R06982 (Glutathione+Formaldehyde<=>S-(Hydroxymethyl)glutathione)
   Formaldehyde + Glutathione <=> S-(Hydroxymethyl)glutathione  (C 00001)

34. R11736 (Indole-3-acetaldoximeN-oxide+Glutathione<=>S-[(E)-N-Hydroxy(indol-3-yl)acetimidoyl]-L-glutathione+H2O)
   Indole-3-acetaldoxime N-oxide + Glutathione <=> S-[(E)-N-Hydroxy(indol-3-yl)acetimidoyl]-L-glutathione + H2O  (C 00001)

35. R11739 (1-aci-Nitro-2-phenylethane+Glutathione<=>S-[(Z)-N-Hydroxy(phenyl)acetimidoyl]-L-glutathione+H2O)
   Glutathione + 1-aci-Nitro-2-phenylethane <=> S-[(Z)-N-Hydroxy(phenyl)acetimidoyl]-L-glutathione + H2O  (C 00001)

36. R08289 (Aldoifosfamide<=>Isophosphoramidemustard+Acrolein)
   Aldoifosfamide <=> Isophosphoramide mustard + Acrolein  (C 00001)

37. R08279 (Aldophosphamide<=>Phosphoramidemustard+Acrolein)
   Aldophosphamide <=> Phosphoramide mustard + Acrolein  (C 00001)

38. R10856 (5-Formyl-2-furoate+H2O<=>5-(Dihydroxymethyl)furan-2-carboxylate)
   5-Formyl-2-furoate + H2O <=> 5-(Dihydroxymethyl)furan-2-carboxylate  (C 00001)

39. R11550 (6-Hydroxyferuloyl-CoA<=>Scopoletin+CoA)
   6-Hydroxyferuloyl-CoA <=> CoA + Scopoletin  (C 00001)

40. R11049 (5-(N-Methyl-4,5-dihydro-1H-pyrrol-2-yl)pyridin-2-ol+H2O<=>6-Hydroxypseudooxynicotine)
   5-(N-Methyl-4,5-dihydro-1H-pyrrol-2-yl)pyridin-2-ol + H2O <=> 6-Hydroxypseudooxynicotine  (C 00001)

41. R09433 (4-Hydroxy-4-(methylnitrosoamino)-1-(3-pyridinyl)-1-butanone<=>4-Oxo-1-(3-pyridyl)-1-butanone+N-Nitrosomethanamine)
   4-Hydroxy-4-(methylnitrosoamino)-1-(3-pyridinyl)-1-butanone <=> 4-Oxo-1-(3-pyridyl)-1-butanone + N-Nitrosomethanamine  (C 00001)

42. R09434 (1-(Methylnitrosoamino)-4-(3-pyridinyl)-1,4-butanediol<=>5-(3-Pyridyl)-2-hydroxytetrahydrofuran+N-Nitrosomethanamine)
   1-(Methylnitrosoamino)-4-(3-pyridinyl)-1,4-butanediol <=> N-Nitrosomethanamine + 5-(3-Pyridyl)-2-hydroxytetrahydrofuran  (C 00001)

43. R09432 (alpha-[3-[(Hydroxymethyl)nitrosoamino]propyl]-3-pyridinemethanol<=>alpha-[3-(Nitrosoamino)propyl]-3-pyridinemethanol+Formaldehyde)
   alpha-[3-[(Hydroxymethyl)nitrosoamino]propyl]-3-pyridinemethanol <=> Formaldehyde + alpha-[3-(Nitrosoamino)propyl]-3-pyridinemethanol  (C 00001)

44. R09431 (4-[(Hydroxymethyl)nitrosoamino]-1-(3-pyridinyl)-1-butanone<=>4-(Nitrosoamino)-1-(3-pyridinyl)-1-butanone+Formaldehyde)
   4-[(Hydroxymethyl)nitrosoamino]-1-(3-pyridinyl)-1-butanone <=> Formaldehyde + 4-(Nitrosoamino)-1-(3-pyridinyl)-1-butanone  (C 00001)

45. R10302 (Formaldehyde+Mycothiol<=>S-(Hydroxymethyl)mycothiol)
   Formaldehyde + Mycothiol <=> S-(Hydroxymethyl)mycothiol  (C 00001)

46. R10245 (Iminoglycine+H2O<=>Glyoxylate+Ammonia)
   Iminoglycine + H2O <=> Glyoxylate + Ammonia  (C 00001)

47. R09144 (TCEepoxide<=>Glyoxylate)
   TCE epoxide <=> Glyoxylate  (C 00001)

48. R11228 (Epoxypheophorbidea+H2O<=>Redchlorophyllcatabolite)
   Epoxypheophorbide a + H2O <=> Red chlorophyll catabolite  (C 00001)

49. R11576 ((10aS)-10,10a-Dihydrophenazine-1-carboxylate<=>5,10-Dihydrophenazine-1-carboxylate)
   (10aS)-10,10a-Dihydrophenazine-1-carboxylate <=> 5,10-Dihydrophenazine-1-carboxylate  (C 00001)

50. R11577 (5,10-Dihydrophenazine-1-carboxylate+Oxygen<=>Phenazine-1-carboxylate+Hydrogenperoxide)
   5,10-Dihydrophenazine-1-carboxylate + Oxygen <=> Phenazine-1-carboxylate + Hydrogen peroxide  (C 00001)

51. R08698 (Dehydroalanine+H2O<=>Pyruvate+Ammonia)
   Dehydroalanine + H2O <=> Pyruvate + Ammonia  (C 00001)

52. R11099 (2-Iminopropanoate+H2O<=>Pyruvate+Ammonia)
   2-Iminopropanoate + H2O <=> Pyruvate + Ammonia  (C 00001)
   Genes: lp_0505 or lp_0506

53. R11574 ((5aS)-5,5a-Dihydrophenazine-1,6-dicarboxylate<=>5,10-Dihydrophenazine-1,6-dicarboxylate)
   (5aS)-5,5a-Dihydrophenazine-1,6-dicarboxylate <=> 5,10-Dihydrophenazine-1,6-dicarboxylate  (C 00001)

54. R11575 (5,10-Dihydrophenazine-1,6-dicarboxylate+Oxygen<=>Phenazine-1,6-dicarboxylicacid+Hydrogenperoxide)
   5,10-Dihydrophenazine-1,6-dicarboxylate + Oxygen <=> Phenazine-1,6-dicarboxylic acid + Hydrogen peroxide  (C 00001)

55. R11570 ((1R,6R)-1,4,5,5a,6,9-Hexahydrophenazine-1,6-dicarboxylate+Oxygen<=>(1R,10aS)-1,4,10,10a-Tetrahydrophenazine-1-carboxylate+Hydrogenperoxide+CO2)
   (1R,6R)-1,4,5,5a,6,9-Hexahydrophenazine-1,6-dicarboxylate + Oxygen <=> (1R,10aS)-1,4,10,10a-Tetrahydrophenazine-1-carboxylate + CO2 + Hydrogen peroxide  (C 00001)

56. R11571 ((1R,10aS)-1,4,10,10a-Tetrahydrophenazine-1-carboxylate<=>(1R)-1,4,5,10-Tetrahydrophenazine-1-carboxylate)
   (1R,10aS)-1,4,10,10a-Tetrahydrophenazine-1-carboxylate <=> (1R)-1,4,5,10-Tetrahydrophenazine-1-carboxylate  (C 00001)

57. R11572 ((1R)-1,4,5,10-Tetrahydrophenazine-1-carboxylate+Oxygen<=>5,10-Dihydrophenazine+Hydrogenperoxide+CO2)
   (1R)-1,4,5,10-Tetrahydrophenazine-1-carboxylate + Oxygen <=> 5,10-Dihydrophenazine + CO2 + Hydrogen peroxide  (C 00001)

58. R11573 (5,10-Dihydrophenazine+Oxygen<=>Phenazine+Hydrogenperoxide)
   5,10-Dihydrophenazine + Oxygen <=> Phenazine + Hydrogen peroxide  (C 00001)

59. R01652 (4-Methyl-2-oxopentanoate+CO2<=>(2S)-2-Isopropyl-3-oxosuccinate)
   4-Methyl-2-oxopentanoate + CO2 <=> (2S)-2-Isopropyl-3-oxosuccinate  (C 00001)

60. R05889 (Deacetylisoipecoside<=>Demethylisoalangiside)
   Deacetylisoipecoside <=> Demethylisoalangiside  (C 00001)

61. R05887 (Deacetylipecoside<=>Demethylalangiside)
   Deacetylipecoside <=> Demethylalangiside  (C 00001)

62. R11176 (N-Methylmyosmine+H2O<=>Pseudooxynicotine)
   N-Methylmyosmine + H2O <=> Pseudooxynicotine  (C 00001)

63. R08361 (Trypanothione+Tryparedoxindisulfide<=>Trypanothionedisulfide+Tryparedoxin)
   Trypanothione + Tryparedoxin disulfide <=> Trypanothione disulfide + Tryparedoxin  (C 00001)

64. R08358 (Trypanothione+Dehydroascorbate<=>Trypanothionedisulfide+Ascorbate)
   Dehydroascorbate + Trypanothione <=> Ascorbate + Trypanothione disulfide  (C 00001)

65. R07679 (Ascorbate+2Ferricytochromec<=>Dehydroascorbate+2Ferrocytochromec+2H+)
   Ascorbate + 2 Ferricytochrome c <=> Dehydroascorbate + 2 Ferrocytochrome c + 2 H+  (C 00001)

66. R03186 (2Monodehydroascorbate<=>Dehydroascorbate+Ascorbate)
   2 Monodehydroascorbate <=> Dehydroascorbate + Ascorbate  (C 00001)

67. R00647 (Ascorbate<=>L-xylo-Hexulonolactone)
   Ascorbate <=> L-xylo-Hexulonolactone  (C 00001)

68. R10914 (Nitroxyl+2Ferrocytochromec+Oxygen+H+<=>Nitrite+2Ferricytochromec+H2O)
   2 Ferrocytochrome c + Oxygen + H+ + Nitroxyl <=> 2 Ferricytochrome c + H2O + Nitrite  (C 00001)

69. R12091 (Dihydrochanoclavine-Ialdehyde+H+<=>6,8-Dimethyl-6,7-didehydroergoline+H2O)
   Dihydrochanoclavine-I aldehyde + H+ <=> 6,8-Dimethyl-6,7-didehydroergoline + H2O  (C 00001)

70. R07009 ((1R,2S)-Naphthalene1,2-oxide<=>1-Naphthol)
   (1R,2S)-Naphthalene 1,2-oxide <=> 1-Naphthol  (C 00001)

71. R07010 ((1S,2R)-Naphthalene1,2-oxide<=>1-Naphthol)
   (1S,2R)-Naphthalene 1,2-oxide <=> 1-Naphthol  (C 00001)

72. R12094 (Chanoclavine-Ialdehyde+H+<=>6,8-Dimethyl-6,7,8,9-tetradehydroergoline+H2O)
   Chanoclavine-I aldehyde + H+ <=> 6,8-Dimethyl-6,7,8,9-tetradehydroergoline + H2O  (C 00001)

73. R08833 (Dopaminequinone<=>2-Descarboxy-cyclo-dopa)
   Dopamine quinone <=> 2-Descarboxy-cyclo-dopa  (C 00001)

74. R08834 (2-Descarboxy-cyclo-dopa+Betalamicacid<=>2-Descarboxy-betanidin+H2O)
   Betalamic acid + 2-Descarboxy-cyclo-dopa <=> 2-Descarboxy-betanidin + H2O  (C 00001)

75. R12132 (6alpha-Hydroxygermacra-1(10),4,11(13)-trien-12-oate<=>Costunolide+H2O)
   6alpha-Hydroxygermacra-1(10),4,11(13)-trien-12-oate <=> Costunolide + H2O  (C 00001)

76. R05826 (16-Epivellosimine<=>Vellosimine)
   16-Epivellosimine <=> Vellosimine  (C 00001)

77. R04500 (2-Chloro-2,5-dihydro-5-oxofuran-2-acetate<=>cis-4-Carboxymethylenebut-2-en-4-olide+Hydrochloricacid)
   2-Chloro-2,5-dihydro-5-oxofuran-2-acetate <=> cis-4-Carboxymethylenebut-2-en-4-olide + Hydrochloric acid  (C 00001)

78. R10097 (2,4-Dichloro-2,5-dihydro-5-oxofuran-2-acetate<=>cis-2-Chloro-4-carboxymethylenebut-2-en-1,4-olide+Hydrochloricacid)
   2,4-Dichloro-2,5-dihydro-5-oxofuran-2-acetate <=> Hydrochloric acid + cis-2-Chloro-4-carboxymethylenebut-2-en-1,4-olide  (C 00001)

79. R05484 (2,4,5-Trichloro-2,5-cyclohexadiene-1-ol<=>2,5-Dichlorophenol+Hydrochloricacid)
   2,4,5-Trichloro-2,5-cyclohexadiene-1-ol <=> Hydrochloric acid + 2,5-Dichlorophenol  (C 00001)

80. R05483 (1,2,4-Trichlorobenzene+Hydrochloricacid<=>1,3,4,6-Tetrachloro-1,4-cyclohexadiene)
   Hydrochloric acid + 1,2,4-Trichlorobenzene <=> 1,3,4,6-Tetrachloro-1,4-cyclohexadiene  (C 00001)

81. R03166 (Hydroxymethylbilane<=>UroporphyrinogenI+H2O)
   Hydroxymethylbilane <=> Uroporphyrinogen I + H2O  (C 00001)

82. R06064 (5-Hydroxyisourate+H++H2O<=>(S)-Allantoin+CO2)
   5-Hydroxyisourate + H2O + H+ <=> (S)-Allantoin + CO2  (C 00001)

83. R06063 (5-Hydroxyisourate+H++H2O<=>(R)(-)-Allantoin+CO2)
   5-Hydroxyisourate + H2O + H+ <=> (R)(-)-Allantoin + CO2  (C 00001)

84. R04701 (6-Hydroxyprotopine<=>Dihydrosanguinarine+2H2O)
   6-Hydroxyprotopine <=> Dihydrosanguinarine + 2 H2O  (C 00001)

85. R08020 (44-Hydroxylamino-2,6-dinitrotoluene+Oxygen<=>22,2',6,6'-Tetranitro-4,4'-azoxytoluene+4H2O)
   4 4-Hydroxylamino-2,6-dinitrotoluene + Oxygen <=> 2 2,2'',6,6''-Tetranitro-4,4''-azoxytoluene + 4 H2O  (C 00001)

86. R07012 ((1S,2R)-Naphthalene1,2-oxide<=>2-Naphthol)
   (1S,2R)-Naphthalene 1,2-oxide <=> 2-Naphthol  (C 00001)

87. R07011 ((1R,2S)-Naphthalene1,2-oxide<=>2-Naphthol)
   (1R,2S)-Naphthalene 1,2-oxide <=> 2-Naphthol  (C 00001)

88. R06830 (2-Aminomalonatesemialdehyde<=>Aminoacetaldehyde+CO2)
   2-Aminomalonate semialdehyde <=> Aminoacetaldehyde + CO2  (C 00001)

89. R11709 (7-(Dihydroxymethyl)bacteriochlorophyllidec<=>Bacteriochlorophyllidee+H2O)
   7-(Dihydroxymethyl)bacteriochlorophyllide c <=> Bacteriochlorophyllide e + H2O  (C 00001)

90. R10082 (L-Hydroxyarginine<=>Guanidine+(S)-1-Pyrroline-5-carboxylate+H2O)
   L-Hydroxyarginine <=> (S)-1-Pyrroline-5-carboxylate + Guanidine + H2O  (C 00001)

91. R11100 (Dehydroalanine<=>2-Iminopropanoate)
   Dehydroalanine <=> 2-Iminopropanoate  (C 00001)
   Genes: lp_0505 or lp_0506

92. R10078 (Abieta-7,13-dien-18,18-diol<=>Abietal+H2O)
   Abieta-7,13-dien-18,18-diol <=> Abietal + H2O  (C 00001)

93. R10792 (3alpha-Hydroxy-3,5-dihydromonacolinLacid<=>MonacolinLacid+H2O)
   3alpha-Hydroxy-3,5-dihydromonacolin L acid <=> Monacolin L acid + H2O  (C 00001)

94. R11017 (Iminoarginine+H2O<=>5-Guanidino-2-oxopentanoate+Ammonia)
   Iminoarginine + H2O <=> 5-Guanidino-2-oxopentanoate + Ammonia  (C 00001)

95. R08976 (C-13(2)-Carboxypyropheophorbidea<=>Pyropheophorbidea+CO2)
   C-13(2)-Carboxypyropheophorbide a <=> Pyropheophorbide a + CO2  (C 00001)

96. R11695 (4'-O-Desmethylpapaveroxine<=>Narcotolinehemiacetal)
   4''-O-Desmethylpapaveroxine <=> Narcotoline hemiacetal  (C 00001)

97. R09149 (Trichloroethanol<=>Chloral)
   Trichloroethanol <=> Chloral  (C 00001)

98. R11691 ((13S,14R)-1,8-Dihydroxy-13-O-acetyl-N-methylcanadine<=>4'-O-Desmethyl-3-O-acetylpapaveroxine+H+)
   (13S,14R)-1,8-Dihydroxy-13-O-acetyl-N-methylcanadine <=> 4''-O-Desmethyl-3-O-acetylpapaveroxine + H+  (C 00001)

99. R07947 (2,6-Dihydroxypseudooxynicotine<=>2,6-Dihydroxy-N-methylmyosmine+H2O)
   2,6-Dihydroxypseudooxynicotine <=> 2,6-Dihydroxy-N-methylmyosmine + H2O  (C 00001)

100. R10030 ((E)-2-Methylbutanaloxime<=>(Z)-2-Methylbutanaloxime)
   (E)-2-Methylbutanal oxime <=> (Z)-2-Methylbutanal oxime  (C 00001)

101. R09143 (TCEepoxide<=>Dichloroacetate)
   TCE epoxide <=> Dichloroacetate  (C 00001)

102. R09142 (TCEepoxide<=>CO)
   TCE epoxide <=> CO  (C 00001)

103. R09145 (TCEepoxide<=>Formate)
   TCE epoxide <=> Formate  (C 00001)

104. R07948 (22,3,6-Trihydroxypyridine+2Oxygen<=>Bluepigment+2Hydrogenperoxide)
   2 2,3,6-Trihydroxypyridine + 2 Oxygen <=> Blue pigment + 2 Hydrogen peroxide  (C 00001)

105. R09274 (4-Carboxy-2-hydroxy-6-methoxy-6-oxohexa-2,4-dienoate<=>2-Pyrone-4,6-dicarboxylate+Methanol)
   4-Carboxy-2-hydroxy-6-methoxy-6-oxohexa-2,4-dienoate <=> 2-Pyrone-4,6-dicarboxylate + Methanol  (C 00001)

106. R11034 (dTDP-2,6-dideoxy-D-glycero-hex-2-enos-4-ulose<=>dTDP-3,4-dioxo-2,6-dideoxy-D-glucose)
   dTDP-2,6-dideoxy-D-glycero-hex-2-enos-4-ulose <=> dTDP-3,4-dioxo-2,6-dideoxy-D-glucose  (C 00001)

107. R04578 (1,6,6-Trimethyl-2,7-dioxabicyclo[3.2.2]nonan-3-one<=>4,5-Dihydro-5,5-dimethyl-4-(3-oxobutyl)furan-2(3H)-one)
   1,6,6-Trimethyl-2,7-dioxabicyclo[3.2.2]nonan-3-one <=> 4,5-Dihydro-5,5-dimethyl-4-(3-oxobutyl)furan-2(3H)-one  (C 00001)

108. R11523 ([Sulfur-carrierprotein]-Gly-NH-CH2-C(O)-S-L-cysteine<=>[Sulfur-carrierprotein]-Gly-Gly-L-Cys)
   [Sulfur-carrier protein]-Gly-NH-CH2-C(O)-S-L-cysteine <=> [Sulfur-carrier protein]-Gly-Gly-L-Cys  (C 00001)

109. R05455 (2-Succinylbenzoyl-CoA<=>Spirodilactone+CoA)
   2-Succinylbenzoyl-CoA <=> CoA + Spirodilactone  (C 00001)

110. R03758 (Aminoacetone+CO2<=>L-2-Amino-3-oxobutanoicacid)
   CO2 + Aminoacetone <=> L-2-Amino-3-oxobutanoic acid  (C 00001)

111. R11148 (AurachinB+H2O<=>3,4-Dihydroxy-2-methy-4-[(2E,6E)-farnesyl]-3,4-dihydroquinoline1-oxide)
   Aurachin B + H2O <=> 3,4-Dihydroxy-2-methy-4-[(2E,6E)-farnesyl]-3,4-dihydroquinoline 1-oxide  (C 00001)

112. R08837 (4,5-seco-Dopa<=>Betalamicacid+H2O)
   4,5-seco-Dopa <=> Betalamic acid + H2O  (C 00001)

113. R08825 (L-Tyrosine+Betalamicacid<=>PortulacaxanthinII+H2O)
   Betalamic acid + L-Tyrosine <=> Portulacaxanthin II + H2O  (C 00001)

114. R08827 (3,4-Dihydroxy-L-phenylalanine+Betalamicacid<=>Dopaxanthin+H2O)
   Betalamic acid + 3,4-Dihydroxy-L-phenylalanine <=> Dopaxanthin + H2O  (C 00001)

115. R08831 (3-Methoxytyramine+Betalamicacid<=>3-Methoxytyramine-betaxanthin+H2O)
   Betalamic acid + 3-Methoxytyramine <=> 3-Methoxytyramine-betaxanthin + H2O  (C 00001)

116. R08818 (cyclo-Dopa-glucuronylglucoside+Betalamicacid<=>Amaranthin+H2O)
   Betalamic acid + cyclo-Dopa-glucuronylglucoside <=> Amaranthin + H2O  (C 00001)

117. R08820 (cyclo-Dopa5-O-glucoside+Betalamicacid<=>Betanin+H2O)
   Betalamic acid + cyclo-Dopa 5-O-glucoside <=> Betanin + H2O  (C 00001)

118. R08835 (Dopamine+Betalamicacid<=>Miraxanthin-V+H2O)
   Betalamic acid + Dopamine <=> Miraxanthin-V + H2O  (C 00001)

119. R05844 (Strictosidineaglycone<=>Dialdehyde)
   Strictosidine aglycone <=> Dialdehyde  (C 00001)

120. R05845 (Dialdehyde+H+<=>4,21-Dehydrocorynantheinealdehyde+H2O)
   Dialdehyde + H+ <=> 4,21-Dehydrocorynantheine aldehyde + H2O  (C 00001)

121. R05824 (4,21-Dehydrocorynantheinealdehyde<=>4,21-Dehydrogeissoschizine)
   4,21-Dehydrocorynantheine aldehyde <=> 4,21-Dehydrogeissoschizine  (C 00001)

122. R05846 (4,21-Dehydrogeissoschizine<=>Cathenamine)
   4,21-Dehydrogeissoschizine <=> Cathenamine  (C 00001)

123. R05098 (6-Hydroxyhexan-6-olide<=>Adipatesemialdehyde)
   6-Hydroxyhexan-6-olide <=> Adipate semialdehyde  (C 00001)

124. R11865 (2-(Hydroxysulfanyl)hercynine+Reducedacceptor<=>Ergothioneine+Acceptor+H2O)
   2-(Hydroxysulfanyl)hercynine + Reduced acceptor <=> Ergothioneine + Acceptor + H2O  (C 00001)

125. R08763 (26-Iminocyclohexa-2,4-dienone+Acceptor<=>2-Aminophenoxazin-3-one+Reducedacceptor)
   2 6-Iminocyclohexa-2,4-dienone + Acceptor <=> 2-Aminophenoxazin-3-one + Reduced acceptor  (C 00001)

Genes: lp_0505, lp_0506

Subsystem: Spontaneous